Phosphatidylethanolamine Biosynthesis PE(15:0/PGD2) (SMP0127168, PW128787)

Organism: Homo sapiens
Category: Metabolite Pathway / Metabolic

Description:
Phosphatidylethanolamines (PE) are a class of phospholipids that incorporate a phosphoric acid headgroup into a diacylglycerol backbone. They are the second most abundant phospholipid in eukaryotic cell membranes, and contrary to phosphatidylcholine, it is concentrated with phosphatidylserine in the cell membrane's inner leaflet. In Homo sapiens, there exist two phosphatidylethanolamine biosynthesis pathways. In the visualization, all enzymes that are dark green in colour are membrane-localized. The first pathway synthesizes phosphatidylethanolamine from ethanolamine via the Kennedy pathway. First, the cytosol-localized enzyme choline/ethanolamine kinase catalyzes the conversion of choline into phosphocholine. Second, choline-phosphate cytidylyltransferase, localized to the endoplasmic reticulum membrane, catalyzes the conversion of phosphocholine to CDP-choline. Last, choline/ethanolaminephosphotransferase catalyzes phosphatidylcholine biosynthesis from CDP-choline. It requires either magnesium or manganese ions as cofactors. Phosphatidylethanolamine is also synthesized from phosphatidylserine at the mitochondrial inner membrane by phosphatidylserine decarboxylase. Phosphatidylserine, itself, is synthesized using a base-exchange reaction with phosphatidylcholine. This reaction is catalyzed by phosphatidylserine synthase which is located in the endoplasmic reticulum membrane.

Proteins:
Choline/ethanolamine kinase (CHKB, Q9Y259); Ethanolamine-phosphate cytidylyltransferase (PCYT2, Q99447); PhosphatidylSerine SYnthase; Choline/EthanolaminePhosphoTransferase

Genes in the diagram:
CHKA, PTDSS1, PISD, CEPT1

Metabolites:
Adenosine diphosphate; Adenosine triphosphate; Carbon dioxide; CDP-ethanolamine; Choline; Cytidine monophosphate; Cytidine triphosphate; Ethanolamine; Hydrogen Ion; L-Serine; O-Phosphoethanolamine; Phosphatidylcholine; Pyrophosphate

Reactions among these elements:
1. Ethanolamine + Adenosine triphosphate => O-Phosphoethanolamine + Adenosine diphosphate + Hydrogen Ion; catalysed by Choline/ethanolamine kinase (CHKA)
2. Cytidine triphosphate + O-Phosphoethanolamine => Pyrophosphate + CDP-ethanolamine; catalysed by Ethanolamine-phosphate cytidylyltransferase (PCYT2)

References:
PMID 22791820, PMID 10893425, PMID 19915674, PMID 1618328, PMID 16554811, PMID 15489334, PMID 9083101, PMID 14702039